EMBL GEMs Lactobacillus vaginalis DSM 5837 ATCC 49540: Glycine, serine, alanine, and threonine metabolism
Organism: Lactobacillus vaginalis DSM 5837 ATCC 49540
3 reactions and 2 genes.
The model file names no subsystems; reactions are grouped by the subsystem or pathway that their identifiers have in BiGG, VMH, KEGG or MetaCyc, so a group may be only a fragment of its pathway.

- L-Homoserine + Nicotinamide adenine dinucleotide <=> L-Aspartate 4-semialdehyde + H+ + Nicotinamide adenine dinucleotide - reduced in the cytosol. HSDx (EC 1.1.1.3), encoded by WP_003716194.1.
- L-Allo-threonine => Acetaldehyde + Glycine in the cytosol. L-allo-Threonine Aldolase (EC 4.1.2.5), encoded by WP_003716566.1.
- L-Threonine => Acetaldehyde + Glycine in the cytosol. Threonine aldolase (EC 4.1.2.5), encoded by WP_003716566.1.